Fructose and mannose metabolism in an organism or community that the file does not name
Subsystem of SRR9205716.asm1 (Gibbons-Lab/2021_microbiome_course_data), a genome-scale metabolic model of an organism or community that the file does not name. It holds 8 reactions and 11 genes.
The model file names no subsystems; reactions are grouped by the subsystem or pathway that their identifiers have in BiGG, VMH, KEGG or MetaCyc, so a group may be only a fragment of its pathway.

1. A6PAG
   ATP + D-Galactose -> ADP + D-Galactose 6-phosphate + H+  (cytosol)
   Genes: k141_63_29

2. A6PAG2
   ATP + Beta D-Galactose -> ADP + D-Galactose 6-phosphate + H+  (cytosol)
   Genes: k141_63_29

3. CD6P
   CTP + D-Fructose 6-phosphate -> CDP + D-Fructose 1,6-bisphosphate + H+  (cytosol)
   Genes: k141_37_128

4. D Fructose 1 phosphate D glyceraldehyde 3 phosphate lyase (FBA2), EC 4.1.2.13
   D-Fructose 1-phosphate <-> Dihydroxyacetone phosphate + D-Glyceraldehyde  (cytosol)
   Genes: k141_129_39

5. ID6P
   D-Fructose 6-phosphate + ITP -> D-Fructose 1,6-bisphosphate + H+ + IDP  (cytosol)
   Genes: k141_37_128

6. Mannose 1 phosphate guanylyltransferase (MAN1PT), EC 2.7.7.13
   GTP + H+ + D-Mannose 1-phosphate -> GDP-D-mannose + Diphosphate  (cytosol)
   Genes: k141_129_96 or k141_29_39 or k141_79_121 or k141_79_154

7. D sorbitol dehydrogenase  D fructose producing (SBTD_D2), EC 1.1.1.14, 1.1.1.15
   NAD+ + D-Sorbitol -> D-Fructose + H+ + NADH  (cytosol)
   Genes: k141_13_3 or k141_31_18 or k141_36_8 or k141_99_213

8. UTP:D-fructose-6-phosphate 1-phosphotransferase EC:2.7.1.11 (r0191)
   D-Fructose 6-phosphate + UTP -> D-Fructose 1,6-bisphosphate + H+ + UDP  (cytosol)
   Genes: k141_37_128